One subsystem of AGORA2 Enterococcus faecium TC 6, a genome-scale metabolic model of Enterococcus faecium TC 6, version 2.01: 3 reactions and 10 genes.

- 4-Aminobutanal + H2O + NAD+ -> 4-Aminobutanoate + 2 H+ + NADH in the cytosol. Aminobutyraldehyde Dehydrogenase (EC 1.2.1.-, 1.2.1.19, 1.2.1.3), encoded by EFZG_RS15135 or E6A31_RS02070 [WP_002286873.1]. Rhea 19108; KEGG R02549; MetaNetX MNXR95191.
- beta-Alanopine + H2O + NAD+ <-> beta-alanine + H+ + NADH + Pyruvate in the cytosol. N-(D-1-carboxyethyl)-beta-alanine:NAD+ oxidoreductase(beta-alanine-forming), encoded by E6A31_RS08325 [WP_002297192.1] or E6A31_RS08025 [WP_002296121.1] or EFZG_RS14520 or EFZG_RS12490 or EFZG_RS15345 or E6A31_RS05200 [WP_002298124.1].
- H2O + N-Acetyl-beta-alanine <-> Acetate + beta-alanine in the cytosol. N-Acetyl-beta-alanine amidohydrolase, encoded by EFZG_RS12745 or nagA [WP_002289803.1].

Genes: EFZG_RS15135, E6A31_RS02070, E6A31_RS08325, E6A31_RS08025, EFZG_RS14520, EFZG_RS12490, EFZG_RS15345, E6A31_RS05200, EFZG_RS12745, nagA

Subsystem: Beta-alanine metabolism